487514.18 (emmamglass/ProbioticsAndWomensHealth): Phenylalanine metabolism
Organism: Mycobacterium kyorinense
32 reactions and 106 genes.
The model file names no subsystems; reactions are grouped by the subsystem or pathway that their identifiers have in BiGG, VMH, KEGG or MetaCyc, so a group may be only a fragment of its pathway.
Gene identifiers with a prefix, such as tth:TT_C1960, appear to be sequence matches in KEGG and can belong to other species.

1. Phenylalanine Transaminase (rxn38254_c), EC 2.6.1.1, 2.6.1.5, 2.6.1.57
   Phenylpyruvate + L-Glutamate ⇌ L-Phenylalanine + 2-Oxoglutarate  (cytosol)
   Genes: tth:TT_C1960 or mit:OCO_21940 or mnv:MNVI_38560 or mnv:MNVI_14980 or mnv:MNVI_25940

2. L-Phenylalanine:Oxygen Oxidoreductase (Decarboxylating) (rxn32630_c), EC 1.11.1.21, 1.11.1.7, 1.13.12.9
   O2 + L-Phenylalanine → H2O + CO2 + 2-Phenylacetamide  (cytosol)
   Genes: mnv:MNVI_42000

3. 2-phenylacetamide amidohydrolase (rxn32389_c), EC 3.5.1.4
   2-Phenylacetamide + H2O + H+ ⇌ PACT + NH3  (cytosol)
   Genes: mxe:MYXE_32820 or mnv:MNVI_08360 or mnv:MNVI_04450 or mxe:MYXE_19060 or lagg:B0E33_10030 or mxe:MYXE_09750

4. Phenylacetate-Coa Ligase (rxn30045_c), EC 6.2.1.30
   ATP + CoA + PACT → PPi + AMP + 2 H+ + Phenylacetyl-CoA  (cytosol)
   Genes: dwd:DSCW_47150 or dalk:DSCA_28400

5. Phenylacetyl-Coa:Oxygen Oxidoreductase (1,2-Epoxidizing) (rxn16679_c), EC 1.14.13.149
   Phenylacetyl-CoA + NADPH + O2 + H+ → 2-(1,2-Epoxy-1,2-dihydrophenyl)acetyl-CoA + H2O + NADP  (cytosol)
   Genes: samy:DB32_005349 or npn:JI59_20045 or sky:D0C37_12660 or ndk:I601_2864 or aeb:C6I20_03080

6. R09840 (rxn16681_c), EC 3.1.2.-
   H2O + Phenylacetyl-CoA → 2-phenylacetate + CoA + H+  (cytosol)
   Genes: mrh:MycrhN_4958 or mye:AB431_00465

7. phenylacetyl-CoA:quinone oxidoreductase (rxn04999_c), EC 1.17.5.1
   H2O + 2 Chinone + Phenylacetyl-CoA ⇌ Phenylglyoxylyl-CoA + 2 Quinol  (cytosol)
   Genes: shd:SUTH_01621

8. phenylglyoxylyl-CoA hydrolase (rxn05047_c), EC 3.1.2.25
   H2O + Phenylglyoxylyl-CoA → Benzoylformate + CoA + H+  (cytosol)
   Genes: shd:SUTH_01621

9. Aldehyde Dehydrogenase (Phenylacetaldehyde, Nad) (rxn29989_c), EC 1.2.1.39, 1.2.1.5
   H2O + NAD + alpha-Tolualdehyde ⇌ NADH + H+ + PACT  (cytosol)
   Genes: mjd:JDM601_3511

10. L-Phenylalanine Ammonia-Lyase (Trans-Cinnamate-Forming) (rxn00495_c), EC 4.3.1.24, 4.3.1.25, 4.3.1.5
   L-Phenylalanine → (E)-Cinnamate + NH3  (cytosol)

11. trans-Cinnamate,NADH:oxygen oxidoreductase (2,3-hydroxylating) (rxn04598_c), EC 1.14.12.19
   NADH + O2 + H+ + (E)-Cinnamate → cis-3-(3-Carboxyethenyl)-3,5-cyclohexadiene-1,2-diol + NAD  (cytosol)
   Genes: mxe:MYXE_40040 or scya:EJ357_07055 or mid:MIP_03989 or sphr:BSY17_3468

12. (2E)-3-(Cis-5,6-Dihydroxycyclohexa-1,3-Dien-1-Yl)Prop-2-Enoate:Nad+ Oxidoreductase (rxn04600_c), EC 1.3.1.87
   NAD + cis-3-(3-Carboxyethenyl)-3,5-cyclohexadiene-1,2-diol → 2,3-dihydroxicinnamic acid + NADH + H+  (cytosol)
   Genes: mpa:MAP_2736

13. 2,3-dihydroxycinnamate 1,2-dioxygenase (rxn04603_c), EC 1.13.11.16
   2,3-dihydroxicinnamic acid + O2 → 2-Hydroxy-6-ketononatrienedioate + H+  (cytosol)
   Genes: mchi:AN480_04830 or mxe:MYXE_10040

14. 2-hydroxy-6-ketononotrienedioate hydrolase (rxn04604_c), EC 3.7.1.-, 3.7.1.14
   H2O + 2-Hydroxy-6-ketononatrienedioate → H+ + Fumarate + Oxopent-4-enoate  (cytosol)
   Genes: tcu:Tcur_3522 or mnv:MNVI_09560 or mnv:MNVI_10160

15. 2-oxopent-4-enoate hydratase (rxn01893_c), EC 4.2.1.80
   Oxopent-4-enoate + H2O ⇌ 4-Hydroxy-2-oxovalerate  (cytosol)
   Genes: mphl:MPHLCCUG_00565 or mkn:MKAN_22335 or rop:ROP_58600

16. 4-Hydroxy-2-Oxopentanoate Pyruvate-Lyase (Acetaldehyde-Forming) (rxn00540_c), EC 4.1.3.39
   Pyruvate + Acetaldehyde ⇌ 4-Hydroxy-2-oxovalerate  (cytosol)
   Genes: mnv:MNVI_12160 or mft:XA26_21640

17. Phenylpropanoate:NAD+ delta2-oxidoreductase (rxn01610_c), EC 1.3.1.31
   NADH + H+ + (E)-Cinnamate ⇌ Phenylpropanoate + NAD  (cytosol)
   Genes: sanw:G7063_03600 or doe:DENOEST_0777

18. 3-phenylpropanoate,NADH:oxygen oxidoreductase (2,3-hydroxylating) (rxn04597_c), EC 1.14.12.19
   Phenylpropanoate + NADH + O2 + H+ → cis-3-(3-carboxyethyl)-3,5-cyclohexadiene-1,2-diol + NAD  (cytosol)
   Genes: mxe:MYXE_40040 or scya:EJ357_07055 or mid:MIP_03989 or sphr:BSY17_3468

19. 3-(Cis-5,6-Dihydroxycyclohexa-1,3-Dien-1-Yl)Propanoate:Nad+ Oxidoreductase (rxn04599_c), EC 1.3.1.87
   NAD + cis-3-(3-carboxyethyl)-3,5-cyclohexadiene-1,2-diol → NADH + H+ + 2,3-Dihydroxyphenylpropanoate  (cytosol)
   Genes: mpa:MAP_2736

20. 2,3-dihydroxypheylpropionate 1,2-dioxygenase (rxn03038_c), EC 1.13.11.16
   2,3-Dihydroxyphenylpropanoate + O2 → 2-Hydroxy-6-oxonona-2,4-diene-1,9-dioate + H+  (cytosol)
   Genes: mchi:AN480_04830 or mxe:MYXE_10040

21. 2-Hydroxy-6-Oxonona-2,4-Diene-1,9-Dioate Succinylhydrolase (rxn01895_c), EC 3.7.1.-, 3.7.1.14
   2-Hydroxy-6-oxonona-2,4-diene-1,9-dioate + H2O → Succinate + H+ + Oxopent-4-enoate  (cytosol)
   Genes: tcu:Tcur_3522 or mnv:MNVI_09560 or mnv:MNVI_10160

22. 3-Hydroxyadipyl-Coa Dehydrogenase (rxn37809_c), EC 1.1.1.157, 1.1.1.35
   (3S)-3-Hydroxyadipyl-CoA + NAD ⇌ 3-Oxoadipyl-CoA + NADH + H+  (cytosol)
   Genes: mhad:B586_05760 or mmal:CKJ54_21755

23. Succinyl-CoA:acetyl-CoA C-acyltransferase (rxn00598_c), EC 2.3.1.-, 2.3.1.16, 2.3.1.174
   Acetyl-CoA + Succinyl-CoA ⇌ 3-Oxoadipyl-CoA + CoA  (cytosol)
   Genes: mnv:MNVI_10280 or mjd:JDM601_2546 or mia:OCU_11800 or mpa:MAP_2897c or mxe:MYXE_07010 or mxe:MYXE_10810

24. 2,3-Dehydroadipyl-Coa Hydratase (rxn37816_c), EC 4.2.1.17
   (3S)-3-Hydroxyadipyl-CoA ⇌ 5-Carboxy-2-pentenoyl-CoA + H2O  (cytosol)
   Genes: mhad:B586_05760 or mnv:MNVI_07820 or mye:AB431_01850 or mxe:MYXE_14570 or mxe:MYXE_05990 or dex:HWD60_13890 or mxe:MYXE_06550 or mxe:MYXE_09860 or mnv:MNVI_06500 or sok:D0B54_07355 or mxe:MYXE_13660 or mkn:MKAN_19490 or mnv:MNVI_19570 or mnv:MNVI_34550 or mcht:MCHIJ_42380 or mxe:MYXE_35850 or mmi:MMAR_4758 or mnv:MNVI_33150 or mmal:CKJ54_01185 or mrh:MycrhN_6191 or mpa:MAP_4136 or myo:OEM_17140 or dih:G7047_23800 or sdf:ACG33_12435 or mmal:CKJ54_08380 or mxe:MYXE_06310 or mnv:MNVI_02130 or mnv:MNVI_08450 or mnv:MNVI_30710 or mnv:MNVI_37670 or mhas:MHAS_00736 or mkn:MKAN_18175 or mxe:MYXE_18290 or mxe:MYXE_40510 or mrh:MycrhN_6069

25. 3-oxo-5,6-dehydrosuberyl-CoA thiolase (rxn38535_c), EC 2.3.1.16
   (5Z)-7-carboxy-3-oxohept-5-enoyl-CoA + CoA ⇌ Acetyl-CoA + 5-Carboxy-2-pentenoyl-CoA  (cytosol)
   Genes: mxe:MYXE_16900 or mit:OCO_19260 or sct:SCAT_2367 or ams:AMIS_25570 or maqu:Maq22A_1p36215 or aori:SD37_15435 or aalg:AREALGSMS7_02917 or mft:XA26_19100 or psuu:Psuf_001480 or mir:OCQ_17940

26. Acetaldehyde Dehydrogenase (Acetylating) (rxn32711_c), EC 1.2.1.10
   NAD + CoA + Acetaldehyde ⇌ NADH + Acetyl-CoA + H+  (cytosol)
   Genes: mnv:MNVI_12170 or mft:XA26_21650

27. 2-(1,2-Epoxy-1,2-Dihydrophenyl)Acetyl-Coa Isomerase (rxn16678_c), EC 5.3.3.18
   2-Oxepin-2(3H)-ylideneacetyl-CoA → 2-(1,2-Epoxy-1,2-dihydrophenyl)acetyl-CoA  (cytosol)
   Genes: mxe:MYXE_16900 or mit:OCO_19260 or sct:SCAT_2367 or ams:AMIS_25570 or maqu:Maq22A_1p36215 or aori:SD37_15435 or aalg:AREALGSMS7_02917 or mft:XA26_19100 or psuu:Psuf_001480 or mir:OCQ_17940

28. Caffeoyl-CoA O-methyltransferase (rxn33688_c), EC 2.1.1.104
   Caffeoyl-CoA + S-Adenosyl-L-methionine ⇌ Feruloyl-CoA + S-Adenosyl-homocysteine + H+  (cytosol)
   Genes: opr:Ocepr_0065 or tco:Theco_1395 or rrs:RoseRS_2965

29. N-Benzoylglycine amidohydrolase (rxn01037_c), EC 3.5.1.32
   Hippurate + H2O ⇌ Glycine + Benzoate  (cytosol)
   Genes: ead:OV14_1489 or pprc:PFLCHA0_c13800

30. 3-(3-Hydroxyphenyl)Propanoate,Nadh:Oxygen Oxidoreductase (2-Hydroxylating) (rxn04601_c), EC 1.14.13.127
   Dihydro-3-coumaric acid + NADH + O2 + H+ → H2O + NAD + 2,3-Dihydroxyphenylpropanoate  (cytosol)
   Genes: roo:G5S37_12710 or mmae:MMARE11_14030 or ngf:FRF71_07730 or fal:FRAAL2565 or mnv:MNVI_10150

31. (2E)-3-(3-Hydroxyphenyl)Prop-2-Enoate,Nadh:Oxygen Oxidoreductase (2-Hydroxylating) (rxn04602_c), EC 1.14.13.127
   3-Coumaric acid + NADH + O2 + H+ → H2O + NAD + 2,3-dihydroxicinnamic acid  (cytosol)
   Genes: roo:G5S37_12710 or mmae:MMARE11_14030 or ngf:FRF71_07730 or fal:FRAAL2565 or mnv:MNVI_10150

32. Aminephen-Rxn.P (rxn19157_c), EC 1.4.3.21, 1.4.3.4, 1.4.3.6
   Phenethylamine + H2O + O2 → alpha-Tolualdehyde + NH3 + H2O2  (cytosol)
   Genes: nod:FOH10_20470 or mnv:MNVI_29050